Biosynthesis of ansamycins in Prochlorococcus marinus subsp. pastoris (strain CCMP1986 / MED4)
Subsystem of Path2Models BMID000000141207, a genome-scale metabolic model of Prochlorococcus marinus subsp. pastoris (strain CCMP1986 / MED4). It holds 1 reaction and 3 genes.
The model assigns no subsystems; reactions are grouped by the KEGG pathway of their KEGG reaction, so a group may be only a fragment of its pathway. Arrows are two-way because the pipeline did not curate directions.

1. sedoheptulose-7-phosphate:D-glyceraldehyde-3-phosphate glycolaldehydetransferase (MNXR60191_i), EC 2.2.1.-, 2.2.1.1
   sedoheptulose 7-phosphate(2-) + 1-deoxy-1-imino-D-erythrose 4-phosphate <-> 3-amino-3-deoxy-D-fructose 6-phosphate + D-ribose 5-phosphate  (intracellular)
   Genes: PMM1235 or PMM1236 or PMM1610